BiGGr 2067421_3: Alanine and Aspartate Metabolism
Organism: Escherichia coli O25:H4 (genome 2067421.3)
8 reactions and 12 genes.
The model file names no subsystems; reactions are grouped by the subsystem or pathway that their identifiers have in BiGG, VMH, KEGG or MetaCyc, so a group may be only a fragment of its pathway.

reaction | equation | compartment | EC | gene rule | PMID
ALAR: alanine racemase | L-alanine <=> D-alanine | cytosol | 5.1.1.1 | MGNJPJKJ_02713 or MGNJPJKJ_04471 | -
ALATA_L: L-alanine transaminase | 2-oxoglutarate(2-) + L-alanine <=> L-glutamate(1-) + pyruvate | cytosol | 2.6.1.2 | MGNJPJKJ_01520 or MGNJPJKJ_01449 | -
ASPTA: aspartate transaminase | 2-oxoglutarate(2-) + L-aspartate(1-) <=> L-glutamate(1-) + oxaloacetate(2-) | cytosol | 2.6.1.1 | MGNJPJKJ_02987 or MGNJPJKJ_04468 | -
ASNNpp: L-asparaginase | L-asparagine + H2O => L-aspartate(1-) + ammonium | periplasm | 3.5.1.1, 3.5.1.38, 3.5.5.4 | MGNJPJKJ_00860 | -
ASPT: L-aspartase | L-aspartate(1-) => fumarate(2-) + ammonium | cytosol | 4.3.1.1 | MGNJPJKJ_04356 | -
ASNN: L-asparaginase | L-asparagine + H2O => L-aspartate(1-) + ammonium | cytosol | 3.5.1.1, 3.5.1.38, 3.5.5.4 | MGNJPJKJ_02142 or MGNJPJKJ_03235 | -
ASNS2: asparagine synthetase | L-aspartate(1-) + ATP(4-) + ammonium => adenosine 5'-monophosphate(2-) + L-asparagine + hydron + diphosphate(3-) | cytosol | 6.3.1.1, 6.3.5.4 | MGNJPJKJ_04809 or MGNJPJKJ_03394 | -
ASNS1: asparagine synthase (glutamine-hydrolysing) | L-aspartate(1-) + ATP(4-) + L-glutamine + H2O => adenosine 5'-monophosphate(2-) + L-asparagine + L-glutamate(1-) + hydron + diphosphate(3-) | cytosol | 6.3.5.4 | MGNJPJKJ_03394 | -

Genes: MGNJPJKJ_02713, MGNJPJKJ_04471, MGNJPJKJ_01520, MGNJPJKJ_01449, MGNJPJKJ_02987, MGNJPJKJ_04468, MGNJPJKJ_04356, MGNJPJKJ_02142, MGNJPJKJ_03235, MGNJPJKJ_04809, MGNJPJKJ_03394, MGNJPJKJ_00860